Path2Models BMID000000141013: Lipopolysaccharide biosynthesis
Organism: Yersinia pestis bv. Antiqua (strain Antiqua)
20 reactions and 26 genes.
The model assigns no subsystems; reactions are grouped by the KEGG pathway of their KEGG reaction, so a group may be only a fragment of its pathway. Arrows are two-way because the pipeline did not curate directions.

1. D-glycero-beta-D-manno-heptose-7-phosphate aldose-ketose-isomerase, EC 5.3.1.28
   sedoheptulose 7-phosphate(2-) <-> D-glycero-beta-D-manno-heptose 7-phosphate  (intracellular)
   Genes: YPA_2734

2. ATP:D-glycero-beta-D-manno-heptose 7-phosphate 1-phosphotransferase, EC 2.7.1.167
   H(+) + D-glycero-beta-D-manno-heptose 1,7-bisphosphate + ADP <-> D-glycero-beta-D-manno-heptose 7-phosphate + ATP  (intracellular)
   Genes: YPA_3136

3. D-glycero-beta-D-manno-heptose 1,7-bisphosphate 7-phosphohydrolase, EC 3.1.3.82
   D-glycero-beta-D-manno-heptose 1,7-bisphosphate + H2O <-> D-glycero-beta-D-manno-heptose 1-phosphate + phosphate  (intracellular)
   Genes: YPA_0551 or MetaCyc_GHZU_574_MONOMER

4. ATP:D-glycero-beta-D-manno-heptose 1-phosphate adenylyltransferase, EC 2.7.7.70
   H(+) + D-glycero-beta-D-manno-heptose 1-phosphate + ATP <-> diphosphate(3-) + ADP-D-glycero-D-manno-heptose(2-)  (intracellular)
   Genes: YPA_3136 or MetaCyc_GHZU_3205_MONOMER

5. ADP-D-glycero-D-manno-heptose 6-epimerase, EC 5.1.3.20
   ADP-D-glycero-D-manno-heptose(2-) <-> ADP-L-glycero-beta-D-manno-heptose  (intracellular)
   Genes: YPA_3484 or MetaCyc_GHZU_3559_MONOMER

6. CTP:3-deoxy-D-manno-octulosonate cytidylyltransferase, EC 2.7.7.38
   H(+) + diphosphate(3-) + CMP-3-deoxy-D-manno-octulosonate <-> CTP(3-) + 3-deoxy-D-manno-octulosonate  (intracellular)
   Genes: YPA_0694 or MetaCyc_GHZU_727_MONOMER

7. 3-Deoxy-D-manno-octulosonate-8-phosphate 8-phosphohydrolase, EC 3.1.3.45
   phosphate + 3-deoxy-D-manno-octulosonate <-> 8-phosphonato-3-deoxy-D-manno-oct-2-ulosonate(3-) + H2O  (intracellular)
   Genes: YPA_3725 or MetaCyc_GHZU_3815_MONOMER

8. phosphoenolpyruvate:D-arabinose-5-phosphate C-(1-carboxyvinyl)transferase (phosphate-hydrolysing, 2-carboxy-2-oxoethyl-forming), EC 2.5.1.55, 4.1.2.16
   D-arabinose 5-phosphate + H2O + phosphoenolpyruvate <-> 8-phosphonato-3-deoxy-D-manno-oct-2-ulosonate(3-) + phosphate  (intracellular)
   Genes: YPA_1405 or MetaCyc_GHZU_1451_MONOMER

9. R05075, EC 2.3.1.-
   holo-[acyl-carrier protein] + Kdo2-lipid A(6-) <-> (KDO)2-(lauroyl)-lipid IVA + myristoyl-[acyl-carrier protein]  (intracellular)
   Genes: YPA_1446

10. R05146, EC 2.3.1.-
   (KDO)2-(lauroyl)-lipid IVA + holo-[acyl-carrier protein] <-> a dodecanoyl-[acp] + (KDO)2-lipid IVA  (intracellular)

11. CMP-3-deoxy-D-manno-oct-2-ulosonate:(KDO)-lipid IVA 3-deoxy-D-manno-oct-2-ulosonate transferase, EC 2.4.99.13
   H(+) + CMP + (KDO)2-lipid IVA <-> (KDO)-lipid IVA + CMP-3-deoxy-D-manno-octulosonate  (intracellular)
   Genes: YPA_3487 or MetaCyc_GHZU_3562_MONOMER

12. CMP-3-deoxy-D-manno-oct-2-ulosonate:lipid IVA 3-deoxy-D-manno-oct-2-ulosonate transferase, EC 2.4.99.12
   H(+) + (KDO)-lipid IVA + CMP <-> lipid IVA(4-) + CMP-3-deoxy-D-manno-octulosonate  (intracellular)
   Genes: YPA_3487 or MetaCyc_GHZU_3562_MONOMER

13. ATP:2,3,2',3'-tetrakis(3-hydroxytetradecanoyl)-D-glucosaminyl-beta-D-1,6-glucosaminyl-alpha-phosphate 4-O'-phosphotransferase, EC 2.7.1.130
   H(+) + lipid IVA(4-) + ADP <-> lipid A disaccharide + ATP  (intracellular)
   Genes: YPA_0687 or MetaCyc_GHZU_720_MONOMER

14. UDP-2,3-bis(3-hydroxytetradecanoyl)glucosamine:2,3-bis-(3-hydroxytetradecanoyl)-alpha-D-glucosaminyl-1-phosphate 2,3-bis(3-hydroxytetradecanoyl)-glucosaminyltransferase, EC 2.4.1.182
   H(+) + lipid A disaccharide + UDP <-> UDP-2,3-bis(3-hydroxytetradecanoyl)-D-glucosamine(2-) + lipid X(2-)  (intracellular)
   Genes: YPA_0533 or MetaCyc_GHZU_556_MONOMER

15. UDP-2,3-bis[(3R)-3-hydroxymyristoyl]-alpha-D-glucosamine 2,3-bis[(3R)-3-hydroxymyristoyl]-beta-D-glucosaminyl 1-phosphate phosphohydrolase, EC 3.6.1.54
   2 H(+) + lipid X(2-) + UMP(2-) <-> UDP-2,3-bis(3-hydroxytetradecanoyl)-D-glucosamine(2-) + H2O  (intracellular)
   Genes: YPA_2570 or MetaCyc_GHZU_2630_MONOMER

16. (3R)-3-hydroxymyristoyl-[acyl-carrier protein]:UDP-3-O-[(3R)-3-hydroxymyristoyl]-alpha-D-glucosamine N-acetyltransferase, EC 2.3.1.191
   UDP-2,3-bis(3-hydroxytetradecanoyl)-D-glucosamine(2-) + holo-[acyl-carrier protein] <-> (3R)-3-Hydroxytetradecanoyl-[acyl-carrier protein] + UDP-3-O-[(3R)-3-hydroxytetradecanoyl]-D-glucosamine(1-)  (intracellular)
   Genes: YPA_0530

17. (R)-3-Hydroxytetradecanoly-[acyl-carrier-protein]:UDP-N-acetyl-glucosamine 3-O-(3-hydroxytetradecanoyl)transferase, EC 2.3.1.129
   UDP-3-O-[(3R)-3-hydroxytetradecanoyl]-N-acetyl-alpha-D-glucosamine + holo-[acyl-carrier protein] <-> (3R)-3-Hydroxytetradecanoyl-[acyl-carrier protein] + UDP-N-acetyl-alpha-D-glucosamine(2-)  (intracellular)
   Genes: YPA_0532

18. UDP-3-O-[(3R)-3-hydroxymyristoyl]-N-acetylglucosamine amidohydrolase, EC 3.5.1.108
   H2O + UDP-3-O-[(3R)-3-hydroxytetradecanoyl]-N-acetyl-alpha-D-glucosamine <-> UDP-3-O-[(3R)-3-hydroxytetradecanoyl]-D-glucosamine(1-) + acetate  (intracellular)
   Genes: YPA_3540 or MetaCyc_GHZU_3621_MONOMER

19. D-glycero-alpha-D-manno-heptose 1,7-bisphosphate 7-phosphohydrolase, EC 3.1.3.83
   H2O + D-glycero-alpha-D-manno-heptose 1,7-bisphosphate <-> D-glycero-alpha-D-manno-heptose 1-phosphate + phosphate  (intracellular)
   Genes: YPA_0551

20. D-glycero-alpha-D-manno-heptose 7-phosphate aldose-ketose-isomerase, EC 5.3.1.28
   sedoheptulose 7-phosphate(2-) <-> D-glycero-alpha-D-manno-heptose 7-phosphate  (intracellular)
   Genes: YPA_2734